EMBL GEMs Selenomonas ruminantium subsp lactilytica TAM6421: Reactions with no subsystem
Organism: Selenomonas ruminantium subsp lactilytica TAM6421
17 reactions and 15 genes.

1. Arsenate reductase (thioredoxin) (ASR2), EC 1.20.4.4
   Arsenate + Reduced thioredoxin => Arsenite + H2O + Oxidized thioredoxin  (cytosol)
   Genes: WP_014423607.1

2. LL-diaminopimelate aminotransferase (DAPNH4T), EC 2.6.1.83
   LL-2,6-Diaminoheptanedioate + 2-Oxoglutarate => L-Glutamate + H+ + H2O + 2,3,4,5-Tetrahydrodipicolinate  (cytosol)
   Genes: WP_014424762.1

3. Biomass reaction (Growth)
   0.000215957 10-Formyltetrahydrofolate + 0.497466 L-Alanine + 0.000215957 S-Adenosyl-L-methionine + 0.286451 L-Arginine + 0.233442 L-Asparagine + 0.233442 L-Aspartate + 52.4155 ATP + 0.00504062 Calcium + 0.00504062 Chloride + 0.000557809 Coenzyme A + 9.68419e-05 Co2+ + 0.129292 CTP + 0.000686609 Cu2+ + 0.0886878 L-Cysteine + 0.0253397 DATP + 0.0261638 DCTP + 0.0261638 DGTP + 0.0253397 DTTP + 0.000215957 Flavin adenine dinucleotide oxidized + 0.00650293 Fe2+ + 0.00756142 Fe3+ + 0.254849 L-Glutamine + 0.254849 L-Glutamate + 0.59329 Glycine + 0.208303 GTP + 47.0666 H2O + 0.0917461 L-Histidine + 0.281354 L-Isoleucine + 0.189029 Potassium + 0.436303 L-Leucine + 0.332324 L-Lysine + 0.148832 L-Methionine + 0.00840103 Magnesium + 0.000215957 5,10-Methylenetetrahydrofolate + 0.000669178 Mn2+ + 9.68419e-05 Menaquinol 8 + 0.00177318 Nicotinamide adenine dinucleotide + 0.000432883 Nicotinamide adenine dinucleotide phosphate + 0.179414 L-Phenylalanine + 0.214074 L-Proline + 0.000215957 Pyridoxal 5'-phosphate + 0.000215957 Riboflavin + 0.208977 L-Serine + 0.004201 Sulfate + 0.000215957 5,6,7,8-Tetrahydrofolate + 0.000215957 Thiamine diphosphate + 0.245675 L-Threonine + 0.0550478 L-Tryptophan + 0.133541 L-Tyrosine + 0.0968419 Undecaprenyl-diphospho-N-acetylmuramoyl-(N-acetylglucosamine)-L-ala-D-glu-meso-2,6-diaminopimeloyl-D-ala-D-ala + 0.139553 UTP + 0.409798 L-Valine + 0.000330231 Zinc => 52.2462 ADP + 52.2462 H+ + 52.242 Phosphate + 0.749462 Diphosphate  (cytosol)

4. Glutathione peroxidase (GTHPe_1)
   Oxidized glutathione + 2 H2O <=> 2 Reduced glutathione + Hydrogen peroxide  (extracellular space)
   Genes: WP_014430966.1

5. IMP cyclohydrolase (ICH), EC 3.5.4.10
   5-Formamido-1-(5-phospho-D-ribosyl)imidazole-4-carboxamide => H2O + IMP  (cytosol)
   Genes: WP_014423897.1

6. Acetohydroxy acid isomeroreductase (KARA1i), EC 1.1.1.86
   (S)-2-Acetolactate + H+ + Nicotinamide adenine dinucleotide phosphate - reduced => (R)-2,3-Dihydroxy-3-methylbutanoate + Nicotinamide adenine dinucleotide phosphate  (cytosol)
   Genes: WP_014424787.1

7. 3-ketoacyl-CoA thiolase (KAT7), EC 2.3.1.9
   3-Oxohexadecanoyl-CoA + Coenzyme A => Acetyl-CoA + Tetradecanoyl-CoA (n-C14:0CoA)  (cytosol)

8. Pyruvate synthase (POR_2)
   Coenzyme A + Pyruvate + Ferredoxin (oxidized form 4:2) <=> Acetyl-CoA + CO2 + H+ + Ferredoxin (reduced form 4:2)  (cytosol)
   Genes: WP_014425175.1

9. Ferredoxin : nadp reductase (FRNDPR2r_1)
   H+ + Nicotinamide adenine dinucleotide - reduced + 2 Nicotinamide adenine dinucleotide phosphate + Ferredoxin (reduced form 4:2) => Nicotinamide adenine dinucleotide + 2 Nicotinamide adenine dinucleotide phosphate - reduced + Ferredoxin (oxidized form 4:2)  (cytosol)
   Genes: WP_014425293.1

10. Oxygen Independent coproporphyrinogen-III oxidase (CPPPGOAN2_1)
   2 S-Adenosyl-L-methionine + Coproporphyrinogen III + 2 Nicotinamide adenine dinucleotide phosphate - reduced + 2 Ferredoxin (oxidized form 4:2) => 2 CO2 + 2 5'-Deoxyadenosine + 2 H+ + 2 L-Methionine + 2 Nicotinamide adenine dinucleotide phosphate + Protoporphyrinogen IX + 2 Ferredoxin (reduced form 4:2)  (cytosol)
   Genes: WP_014423778.1

11. Nitrogenase (NIT1b_1)
   16 ATP + 16 H2O + 4 Ferredoxin (reduced form 4:2) + Nitrogen => 16 ADP + 6 H+ + H2 + 2 Ammonium + 16 Phosphate + 4 Ferredoxin (oxidized form 4:2)  (cytosol)
   Genes: WP_014425903.1 and WP_014425904.1 and WP_014425905.1

12. Phosphoglycerate kinase (PGK_1)
   3-Phospho-D-glyceroyl phosphate + ADP <=> 3-Phospho-D-glycerate + ATP  (cytosol)
   Genes: WP_014425548.1

13. Phosphoglycerate mutase (PGM_1), EC 5.4.2.12
   3-Phospho-D-glycerate <=> D-Glycerate 2-phosphate  (cytosol)
   Genes: WP_014425206.1 or WP_014425546.1

14. SCYSSL (SCYSSL_1)
   2 Reduced glutathione + S-Sulfo-L-cysteine <=> L-Cysteine + Oxidized glutathione + H+ + Sulfite  (cytosol)

15. Cystathionine g lyase (CYSTGL_1)
   H2O + L Cystathionine => 2-Oxobutanoate + L-Cysteine + Ammonium  (cytosol)
   Genes: WP_014425882.1

16. Cystathionine b lyase (CYSTL_1)
   H2O + L Cystathionine => L-Homocysteine + Ammonium + Pyruvate  (cytosol)
   Genes: WP_014425882.1

17. Cystathionine b synthase (CYSTS_2)
   L-Homocysteine + L-Serine => H2O + L Cystathionine  (cytosol)